pyruvate decarboxylation to acetyl CoA in an organism or community that the file does not name
Subsystem of Oscillatoria-nigro-viridis (paromita98/RECONSTRUCTION-OF-GENOME-SCALE-METABOLIC-MODEL), a genome-scale metabolic model of an organism or community that the file does not name. It holds 11 reactions and 8 genes.

- Pyruvate + NAD + CoA -> CO2 + NADH + Acetyl-CoA in the cytosol. pyruvate:NAD+ 2-oxidoreductase (CoA-acetylating) (EC 1.8.1.4, 1.6.4.3), encoded by NC_019729_1_2994523_2995884 or NC_019729_1_3193240_3194586 or NC_019729_1_7266117_7267409 or NC_019729_1_7385430_7386794. KEGG R00209; MetaNetX MNXR102425.
- Acetyl-CoA + Dihydrolipoamide <-> CoA + S-Acetyldihydrolipoamide in the cytosol. acetyl-CoA:enzyme N6-(dihydrolipoyl)lysine S-acetyltransferase (EC 2.3.1.12), encoded by NC_019729_1_7266117_7267409. MetaNetX MNXR102430.
- 2-Hydroxyethyl-ThPP + Lipoamide <-> TPP + S-Acetyldihydrolipoamide in the cytosol. 2-(alpha-Hydroxyethyl)thiamine diphosphate:lipoamide (EC 1.2.4.1), no gene assigned.
- H+ + Pyruvate + TPP -> CO2 + 2-Hydroxyethyl-ThPP in the cytosol. pyruvate:thiamin diphosphate acetaldehydetransferase (decarboxylating) (EC 2.2.1.6, 4.1.3.18), encoded by NC_019729_1_1106885_1108567 or NC_019729_1_151868_150264. KEGG R00014; MetaNetX MNXR102428.
- NAD + Glycine + Tetrahydrofolate -> CO2 + NH3 + NADH + 5-10-Methylenetetrahydrofolate in the cytosol. glycine synthase (EC 1.4.4.2), encoded by NC_019729_1_1674585_1671634 or NC_019729_1_1677495_1676407 or NC_019729_1_2994523_2995884 or NC_019729_1_3193240_3194586 or NC_019729_1_7385430_7386794. KEGG R01221; MetaNetX MNXR100330.
- NAD + Dihydrolipoamide <-> H+ + NADH + Lipoamide in the cytosol. Dihydrolipoamide:NAD+ oxidoreductase (EC 1.8.1.4, 1.6.4.3), encoded by NC_019729_1_2994523_2995884 or NC_019729_1_3193240_3194586 or NC_019729_1_7385430_7386794. KEGG R01698; MetaNetX MNXR100066.
- H+ + Pyruvate + Lipoamide -> CO2 + S-Acetyldihydrolipoamide in the cytosol. pyruvate:[dihydrolipoyllysine-residue acetyltransferase]-lipoyllysine 2-oxidoreductase (decarboxylating, acceptor-acetylating) (EC 1.2.4.1), no gene assigned.
- H+ + NAD + CoA + 2-Oxoadipate -> CO2 + NADH + Glutaryl-CoA in the cytosol. 2-oxoadipate dehydrogenase complex (EC 1.8.1.4, 1.6.4.3), encoded by NC_019729_1_2994523_2995884 or NC_019729_1_3193240_3194586 or NC_019729_1_7385430_7386794. KEGG R01933; MetaNetX MNXR94818.
- NAD + Dihydrolipolprotein <-> H+ + NADH + Lipoylprotein in the cytosol. dihydrolipoylprotein:NAD+ oxidoreductase (EC 1.8.1.4, 1.6.4.3), encoded by NC_019729_1_2994523_2995884 or NC_019729_1_3193240_3194586 or NC_019729_1_7385430_7386794. KEGG R03815; MetaNetX MNXR100069.
- NAD + 2-Oxoglutarate + CoA -> CO2 + NADH + Succinyl-CoA in the cytosol. 2-Oxoglutarate dehydrogenase complex (EC 1.8.1.4, 1.6.4.3), encoded by NC_019729_1_2994523_2995884 or NC_019729_1_3193240_3194586 or NC_019729_1_7385430_7386794. KEGG R08549; MetaNetX MNXR95655.
- NAD + Dihydrolipoamide-E <-> H+ + NADH + Enzyme N6-(lipoyl)lysine in the cytosol. enzyme N6-(dihydrolipoyl)lysine:NAD+ oxidoreductase (EC 1.8.1.4, 1.6.4.3), encoded by NC_019729_1_2994523_2995884 or NC_019729_1_3193240_3194586 or NC_019729_1_7385430_7386794.

Genes: NC_019729_1_1106885_1108567, NC_019729_1_151868_150264, NC_019729_1_2994523_2995884, NC_019729_1_3193240_3194586, NC_019729_1_7266117_7267409, NC_019729_1_7385430_7386794, NC_019729_1_1674585_1671634, NC_019729_1_1677495_1676407